Pyrimidine metabolism in Saccharomyces cerevisiae S288C
Subsystem of The Consensus Genome-Scale Metabolic Model of Yeast (hongzhonglu/digital_cell_course), a genome-scale metabolic model of Saccharomyces cerevisiae S288C. It holds 54 reactions and 27 genes.

1. carbamoyl-phosphate synthase (glutamine-hydrolysing), EC 2.1.3.2, 6.3.5.5
   2 ATP + bicarbonate + H2O + L-glutamine → 2 ADP + carbamoyl phosphate + 2 H+ + L-glutamate + phosphate  (cytoplasm)
   Genes: URA2 and CPA2 and CPA1
   KEGG R00575; MetaNetX MNXR96485

2. aspartate carbamoyltransferase, EC 2.1.3.2, 6.3.5.5
   carbamoyl phosphate + L-aspartate → H+ + N-carbamoyl-L-aspartate + phosphate  (cytoplasm)
   Genes: URA2
   KEGG R01397; MetaNetX MNXR96080

3. dihydroorotase, EC 3.5.2.3
   (S)-dihydroorotate + H2O ⇌ H+ + N-carbamoyl-L-aspartate  (cytoplasm)
   Genes: URA4
   Evidence: PMID 2897615
   KEGG R01993; MetaNetX MNXR97428

4. dCMP deaminase, EC 3.5.4.12
   dCMP + H+ + H2O ⇌ ammonium + dUMP  (cytoplasm)
   Genes: DCD1
   KEGG R01663; MetaNetX MNXR97185

5. thymidylate synthase, EC 2.1.1.45
   5,10-methylenetetrahydrofolate + dUMP → dihydrofolic acid + dTMP  (cytoplasm)
   Genes: CDC21
   KEGG R02101; MetaNetX MNXR104889

6. 5'-nucleotidase (dTMP)
   dTMP + H2O → phosphate + thymidine  (cytoplasm)
   Genes: YGK1 or YBR242W
   KEGG R01569; MetaNetX MNXR102035

7. thymidine kinase (ATP:thymidine)
   ATP + thymidine → ADP + dTMP + H+  (cytoplasm)
   KEGG R01567; MetaNetX MNXR104885

8. uridylate kinase (dUMP), EC 2.7.4.14
   ATP + dUMP → ADP + dUDP  (cytoplasm)
   Genes: URA6
   KEGG R02098; MetaNetX MNXR105160

9. nucleoside diphosphate kinase, EC 2.7.4.6
   ATP + dUDP ⇌ ADP + dUTP  (cytoplasm)
   Genes: YNK1
   KEGG R02331; MetaNetX MNXR101938

10. dUTP diphosphatase, EC 3.6.1.23
   dUTP + H2O → diphosphate + dUMP + H+  (cytoplasm)
   Genes: HAM1 or DUT1
   KEGG R02100; MetaNetX MNXR97822

11. 5'-nucleotidase (dUMP)
   dUMP + H2O → 2'-deoxyuridine + phosphate  (cytoplasm)
   KEGG R02102; MetaNetX MNXR102028

12. deoxyuridine kinase (ATP:deoxyuridine)
   2'-deoxyuridine + ATP → ADP + dUMP + H+  (cytoplasm)
   KEGG R02099; MetaNetX MNXR97817

13. dihydoorotic acid dehydrogenase, EC 1.3.98.1
   (S)-dihydroorotate + fumarate → orotate + succinate  (cytoplasm)
   Genes: URA1
   Evidence: PMID 1409592
   KEGG R01867; MetaNetX MNXR97425

14. orotate phosphoribosyltransferase, EC 2.4.2.10
   diphosphate + orotidine 5'-(dihydrogen phosphate) ⇌ orotate + PRPP  (cytoplasm)
   Genes: URA5 or URA10
   KEGG R01870; MetaNetX MNXR102231

15. uracil phosphoribosyltransferase, EC 2.4.2.9
   PRPP + uracil → diphosphate + UMP  (cytoplasm)
   Genes: FUR1
   KEGG R00966; MetaNetX MNXR105142

16. UMP kinase, EC 2.7.4.14
   ATP + UMP → ADP + UDP  (cytoplasm)
   Genes: URA6
   KEGG R00158; MetaNetX MNXR105118

17. nucleoside diphosphate kinase, EC 2.7.4.6
   ATP + dTDP → ADP + dTTP  (cytoplasm)
   Genes: YNK1
   KEGG R02093; MetaNetX MNXR101937

18. nucleoside-diphosphate kinase (ATP:UDP), EC 2.7.4.6
   ATP + UDP → ADP + UTP  (cytoplasm)
   Genes: YNK1
   KEGG R00156; MetaNetX MNXR101935

19. CTP synthase (glutamine), EC 6.3.4.2
   ATP + H2O + L-glutamine + UTP → ADP + CTP + 2 H+ + L-glutamate + phosphate  (cytoplasm)
   Genes: URA7 or URA8
   KEGG R00573; MetaNetX MNXR96945

20. ribonucleoside-triphosphate reductase (CTP)
   CTP + H+ + TRX1 → dCTP + H2O + TRX1 disulphide  (cytoplasm)
   Genes: TRX2
   KEGG R02022; MetaNetX MNXR104076
   Note: alternative MetaNetX ID MNXR137378 (PR #220) | model.S(601,742) curated (PR #222)

21. CTP synthase (NH3), EC 6.3.4.2
   ammonium + ATP + UTP → ADP + CTP + 2 H+ + phosphate  (cytoplasm)
   Genes: URA7 or URA8
   KEGG R00571; MetaNetX MNXR96944

22. ribonucleoside-triphosphate reductase (UTP)
   H+ + UTP + TRX1 → dUTP + H2O + TRX1 disulphide  (cytoplasm)
   Genes: TRX2
   KEGG R02023; MetaNetX MNXR104079
   Note: alternative MetaNetX ID MNXR137379 (PR #220) | model.S(601,744) curated (PR #222)

23. orotidine-5'-phosphate decarboxylase, EC 4.1.1.23
   H+ + orotidine 5'-(dihydrogen phosphate) → CO2 + UMP  (cytoplasm)
   Genes: URA3
   KEGG R00965; MetaNetX MNXR102190

24. ribonucleotide reductase, EC 1.17.4.1
   CDP + H+ + TRX1 → dCDP + H2O + TRX1 disulphide  (nucleus)
   Genes: RNR1 or RNR4 or RNR3 or RNR2
   KEGG R02024; MetaNetX MNXR104064
   Note: alternative MetaNetX ID MNXR137339 (PR #220) | model.S(607,748) curated (PR #222)

25. UMP kinase, EC 2.7.4.14
   ATP + UMP → ADP + UDP  (nucleus)
   Genes: URA6
   KEGG R00158; MetaNetX MNXR105118

26. uridylate kinase (dUMP), EC 2.7.4.14
   ATP + dUMP → ADP + dUDP  (nucleus)
   Genes: URA6
   KEGG R02098; MetaNetX MNXR105160

27. 5'-nucleotidase (dCMP)
   dCMP + H2O → deoxycytidine + phosphate  (cytoplasm)
   Genes: YGK1 or YBR242W
   KEGG R01664; MetaNetX MNXR102033

28. CMP nucleosidase
   CMP + H2O → cytosine + ribose-5-phosphate  (cytoplasm)
   MetaNetX MNXR96804

29. cytosine deaminase, EC 3.5.4.1
   cytosine + H+ + H2O → ammonium + uracil  (cytoplasm)
   Genes: FCY1
   KEGG R00974; MetaNetX MNXR96927

30. pyrimidine-nucleoside phosphorylase (uracil)
   phosphate + uridine ⇌ alpha-D-ribose 1-phosphate(2-) + uracil  (cytoplasm)
   KEGG R01876; MetaNetX MNXR103377

31. cytidylate kinase (CMP)
   ATP + CMP → ADP + CDP  (cytoplasm)
   Genes: URA6
   KEGG R00512; MetaNetX MNXR97047

32. nucleoside diphosphate kinase, EC 2.7.4.6
   ATP + CDP → ADP + CTP  (cytoplasm)
   Genes: YNK1
   KEGG R00570; MetaNetX MNXR101936

33. ribonucleotide reductase, EC 1.17.4.1
   CDP + H+ + TRX1 → dCDP + H2O + TRX1 disulphide  (cytoplasm)
   Genes: RNR1 or RNR4 or RNR3 or RNR2
   KEGG R02024; MetaNetX MNXR104064
   Note: alternative MetaNetX ID MNXR137339 (PR #220) | model.S(601,747) curated (PR #222)

34. nucleoside diphosphate kinase, EC 2.7.4.6
   ATP + dCDP → ADP + dCTP  (cytoplasm)
   Genes: YNK1
   KEGG R02326; MetaNetX MNXR101939

35. cytidylate kinase (dCMP)
   ATP + dCMP ⇌ ADP + dCDP  (cytoplasm)
   Genes: URA6
   KEGG R01665; MetaNetX MNXR97053

36. alkaline phosphatase, EC 3.1.3.-
   H2O + uridine 2'-phosphate → phosphate + uridine  (cytoplasm)
   MetaNetX MNXR118730
   Note: added after the Biolog update (PR #149); rhea:37355;uridine 2'-phosphate_P Source

37. uridine kinase (ATP:uridine), EC 2.7.1.48
   ATP + uridine → ADP + H+ + UMP  (cytoplasm)
   Genes: DAS2 or URK1
   KEGG R00964; MetaNetX MNXR105162

38. uridine kinase (GTP:uridine), EC 2.7.1.48
   GTP + uridine → GDP + H+ + UMP  (cytoplasm)
   Genes: DAS2 or URK1
   KEGG R00968; MetaNetX MNXR105163

39. Uridine 3'-monophosphate phosphohydrolase, EC 3.1.3.6
   H2O + 3'-UMP → phosphate + uridine  (cytoplasm)
   KEGG R01877; MetaNetX MNXR94932
   Note: added after the Biolog update (PR #149); rhea:27890;3'-UMP_P Source

40. alkaline phosphatase, EC 3.1.3.-
   H2O + cytidine 2'-phosphate → cytidine + phosphate  (cytoplasm)
   MetaNetX MNXR118731
   Note: added after the Biolog update (PR #149); rhea:37351;cytidine 2'-phosphate_P Source

41. cytidine kinase (GTP), EC 2.7.1.48
   cytidine + GTP → CMP + GDP + H+  (cytoplasm)
   Genes: URK1
   KEGG R00517; MetaNetX MNXR97042

42. cytidine kinase (ATP), EC 2.7.1.48
   ATP + cytidine → ADP + CMP + H+  (cytoplasm)
   Genes: URK1 or DAS2
   Rhea 24674; KEGG R00513; MetaNetX MNXR190860
   Note: New rxns from databases curation (PR #304)

43. deoxynucleotide 3'-phosphatase, EC 3.1.3.34
   H2O + thymidine 3'-monophosphate → phosphate + thymidine  (cytoplasm)
   MetaNetX MNXR118741
   Note: added after the Biolog update (PR #149); rhea:37247;thymidine 3'-monophosphate_P Source

44. nucleotide-specific phosphatase (thymidine 5'-monophosphate)
   H2O + thymidine 5'-monophosphate → phosphate + thymidine  (cytoplasm)
   Note: added after the Biolog update (PR #149); thymidine 5'-monophosphate_P Source

45. 5-methylcytosine deaminase, EC 3.5.4.1
   H+ + H2O + 5-methylcytosine → ammonium + thymine  (cytoplasm)
   Genes: FCY1
   Rhea 30759; KEGG R01411; MetaNetX MNXR101425
   Note: New rxns from databases curation (PR #304)

46. nucleoside diphosphate kinase, EC 2.7.4.6
   ATP + CDP → ADP + CTP  (mitochondrion)
   Genes: YNK1
   KEGG R00139; MetaNetX MNXR106405
   Note: New rxns from databases curation (PR #304)

47. nucleoside diphosphate kinase, EC 2.7.4.6
   ATP + dADP → ADP + dATP  (mitochondrion)
   Genes: YNK1
   KEGG R00139; MetaNetX MNXR106405
   Note: New rxns from databases curation (PR #304)

48. nucleoside diphosphate kinase, EC 2.7.4.6
   ATP + dCDP → ADP + dCTP  (mitochondrion)
   Genes: YNK1
   KEGG R00139; MetaNetX MNXR106405
   Note: New rxns from databases curation (PR #304)

49. nucleoside diphosphate kinase, EC 2.7.4.6
   ATP + dGDP → ADP + dGTP  (mitochondrion)
   Genes: YNK1
   KEGG R00139; MetaNetX MNXR106405
   Note: New rxns from databases curation (PR #304)

50. nucleoside diphosphate kinase, EC 2.7.4.6
   ATP + dTDP → ADP + dTTP  (mitochondrion)
   Genes: YNK1
   KEGG R00139; MetaNetX MNXR106405
   Note: New rxns from databases curation (PR #304)

51. nucleoside diphosphate kinase, EC 2.7.4.6
   ATP + GDP → ADP + GTP  (mitochondrion)
   Genes: YNK1
   KEGG R00139; MetaNetX MNXR106405
   Note: New rxns from databases curation (PR #304)

52. nucleoside diphosphate kinase, EC 2.7.4.6
   ATP + IDP → ADP + ITP  (mitochondrion)
   Genes: YNK1
   KEGG R00139; MetaNetX MNXR106405
   Note: New rxns from databases curation (PR #304)

53. nucleoside diphosphate kinase, EC 2.7.4.6
   ATP + dIDP ⇌ ADP + dITP  (mitochondrion)
   Genes: YNK1
   KEGG R00139; MetaNetX MNXR106405
   Note: New rxns from databases curation (PR #304)

54. nucleoside diphosphate kinase, EC 2.7.4.6
   ATP + dUDP ⇌ ADP + dUTP  (mitochondrion)
   Genes: YNK1
   KEGG R00139; MetaNetX MNXR106405
   Note: New rxns from databases curation (PR #304)